One subsystem of 100053.8 (emmamglass/ProbioticsAndWomensHealth), a genome-scale metabolic model of Leptospira alexanderi: 4 reactions and 5 genes.
The model file names no subsystems; reactions are grouped by the subsystem or pathway that their identifiers have in BiGG, VMH, KEGG or MetaCyc, so a group may be only a fragment of its pathway.
The model names genes by KEGG entries, such as lwl:FHG68_20120. These are probably homologs, not this organism's own genes.

- UTP + Glucose-1-phosphate <-> PPi + UDP-glucose in the cytosol. GALU (EC 2.7.7.9), encoded by lwl:FHG68_20120.
- 2,5-Dioxopentanoate + H2O + NADP <-> NADPH + 2-Oxoglutarate + 2 H+ in the cytosol. 2,5-dioxopentanoate:NADP+ 5-oxidoreductase (EC 1.2.1.26, 1.2.1.3), encoded by lmay:DPV73_02815 or sld:T261_0279.
- D-Altronate + NAD <-> D-Tagaturonate + NADH + H+ in the cytosol. D-Altronate:NAD+ 3-oxidoreductase (EC 1.1.1.58), encoded by sbu:SpiBuddy_3010.
- Ribitol 5-phosphate + CTP <-> CDP-ribitol + PPi in the cytosol. CTP:D-ribitol-5-phosphate cytidylyltransferase (EC 2.7.7.40), encoded by lwl:FHG68_02825.

Genes: lwl:FHG68_20120, lmay:DPV73_02815, sld:T261_0279, sbu:SpiBuddy_3010, lwl:FHG68_02825

Subsystem: Pentose and glucuronate interconversions